AGORA2 Lactobacillus casei 12A: Terpenoid backbone biosynthesis
Organism: Lactobacillus casei 12A
9 reactions and 8 genes.
Reactions are grouped by the subsystem they have in other AGORA2 strains.

- 4-(cytidine 5-diphospho)-2-C-methyl-D-erythritol + ATP -> 2-phospho-4-(cytidine 5-diphospho)-2-C-methyl-D-erythritol + ADP + H+ in the cytoplasm. 4-(cytidine 5-diphospho)-2-C-methyl-D-erythritol kinase (EC 2.7.1.148), encoded by P258_RS0104510.
- Glyceraldehyde 3-phosphate + H+ + Pyruvate -> CO2 + 1-deoxy-D-xylulose 5-phosphate in the cytoplasm. 1-deoxy-D-xylulose 5-phosphate synthase (EC 4.1.3.37), no gene assigned.
- 2-trans,6-trans,10-trans-geranylgeranyl diphosphate(3-) + Isopentenyl diphosphate -> all-trans-Pentaprenyl diphosphate + Diphosphate in the cytoplasm. geranylgeranyltranstransferase (EC 2.5.1.81), encoded by P258_RS0111820 or WP_003567197.1 or P258_RS0104295 or P258_RS0104300.
- Isopentenyl diphosphate + all-trans-Pentaprenyl diphosphate -> all-trans-Hexaprenyl diphosphate + Diphosphate in the cytoplasm. trans-pentaprenyltranstransferase (EC 2.5.1.90), encoded by P258_RS0111820 or WP_003567197.1 or P258_RS0104295 or P258_RS0104300.
- all-trans-Hexaprenyl diphosphate + Isopentenyl diphosphate -> all-trans-Heptaprenyl diphosphate + Diphosphate in the cytoplasm. trans-hexaprenyltranstransferase (EC 2.5.1.30), encoded by (WP_003567197.1 or P258_RS0104295 or P258_RS0111820) and P258_RS0104300.
- all-trans-Heptaprenyl diphosphate + Isopentenyl diphosphate -> all-trans-Octaprenyl diphosphate + Diphosphate in the cytoplasm. all-trans-Heptaprenyltransferase (EC 2.5.1.90), no gene assigned.
- Farnesyl diphosphate + 3 Isopentenyl diphosphate -> all-trans-Hexaprenyl diphosphate + 3 Diphosphate in the cytoplasm. Hexaprenyl-pyrophosphate-synthase (EC 2.5.1.83), no gene assigned.
- Dimethylallyl diphosphate + Leachianone G <-> Diphosphate + Sophoraflavanone G in the cytoplasm. dimethylallyl-diphosphate:leachianone-G 2-dimethylallyltransferase, encoded by P258_RS0100715.
- H2O + O2 + Prenyl-L-cysteine -> L-cysteine + Hydrogen peroxide + Prenal in the cytoplasm. S-prenyl-L-cysteine:oxygen oxidoreductase, encoded by WP_003565387.1 or WP_003565040.1.

Genes: P258_RS0104510, P258_RS0111820, WP_003567197.1, P258_RS0104295, P258_RS0104300, P258_RS0100715, WP_003565387.1, WP_003565040.1